A KEGG organism pathway
Organism: Nipponia nippon (crested ibis) (Eukaryotes > Animals > Birds > other Neoaves)
The steps and any description are KEGG's general ones. This genome's genes are matched to them by orthology.

[Reactions]
  Sulfate => Adenylyl sulfate. ATP + Sulfate <=> Diphosphate + Adenylyl sulfate (R00529, EC 2.7.7.4). Catalysed by 3'-phosphoadenosine 5'-phosphosulfate synthase: PAPSS2 (104013571), PAPSS1 (104021168).
  Adenylyl sulfate => 3'-Phosphoadenylyl sulfate. ATP + Adenylyl sulfate <=> ADP + 3'-Phosphoadenylyl sulfate (R00509, EC 2.7.1.25). Catalysed by 3'-phosphoadenosine 5'-phosphosulfate synthase: PAPSS2, PAPSS1.

This pathway is Sulfur cycle - Nipponia nippon (crested ibis).
KEGG pathway nni01320
Class: Pathway map
